One subsystem of blankName (saracardoso/Metabolic_Models), a genome-scale metabolic model of Homo sapiens: 62 reactions and 71 genes.

- 2 H+ + O2 + testosterone -> 19-hydroxytestosterone + H2O in the cytosol. MAR02029 (EC 1.14.14.1), encoded by CYP3A43 or CYP2D6 or CYP3A5 or CYP2C18 or CYP2E1 or CYP2J2 or CYP19A1 or CYP1B1 or CYP2C9 or CYP2C8 or CYP1A1 or CYP1A2 or CYP4B1 or CYP2U1 or CYP3A4 or CYP3A7 or CYP2C19 or CYP2S1 or CYP4F11 or CYP4Z1 or CYP4F12 or CYP4X1 or CYP4F8 or CYP2B6 or CYP2F1 or CYP2A13 or CYP2A7 or CYP2A6 or CYP3A7-CYP3A51P.
- 19-hydroxytestosterone + 2 H+ + O2 -> 19-oxo-testosterone + 2 H2O in the cytosol. MAR02030 (EC 1.14.14.1), encoded by CYP3A43 or CYP2D6 or CYP3A5 or CYP2C18 or CYP2E1 or CYP2J2 or CYP19A1 or CYP1B1 or CYP2C9 or CYP2C8 or CYP1A1 or CYP1A2 or CYP4B1 or CYP2U1 or CYP3A4 or CYP3A7 or CYP2C19 or CYP2S1 or CYP4F11 or CYP4Z1 or CYP4F12 or CYP4X1 or CYP4F8 or CYP2B6 or CYP2F1 or CYP2A13 or CYP2A7 or CYP2A6 or CYP3A7-CYP3A51P. Closed in the default model.
- 19-oxo-testosterone + NADPH + O2 -> estradiol-17beta + formate + H2O + NADP+ in the cytosol. MAR02031 (EC 1.14.14.1), encoded by CYP3A43 or CYP2D6 or CYP3A5 or CYP2C18 or CYP2E1 or CYP2J2 or CYP19A1 or CYP1B1 or CYP2C9 or CYP2C8 or CYP1A1 or CYP1A2 or CYP4B1 or CYP2U1 or CYP3A4 or CYP3A7 or CYP2C19 or CYP2S1 or CYP4F11 or CYP4Z1 or CYP4F12 or CYP4X1 or CYP4F8 or CYP2B6 or CYP2F1 or CYP2A13 or CYP2A7 or CYP2A6 or CYP3A7-CYP3A51P. Closed in the default model.
- estradiol-17beta + H+ + NADPH + O2 -> 2-hydroxyestradiol-17beta + H2O + NADP+ in the cytosol. MAR02042 (EC 1.14.14.1), encoded by CYP3A43 or CYP2D6 or CYP3A5 or CYP2C18 or CYP2E1 or CYP2J2 or CYP19A1 or CYP1B1 or CYP2C9 or CYP2C8 or CYP1A1 or CYP1A2 or CYP4B1 or CYP2U1 or CYP3A4 or CYP3A7 or CYP2C19 or CYP2S1 or CYP4F11 or CYP4Z1 or CYP4F12 or CYP4X1 or CYP4F8 or CYP2B6 or CYP2F1 or CYP2A13 or CYP2A7 or CYP2A6. PMID 9380738.
- 2-hydroxy-3-methoxy-17beta-estradiol + H+ + SAH <-> 2-hydroxyestradiol-17beta + SAM in the cytosol. MAR02044 (EC 2.1.1.6), encoded by COMT or LRRC51 or TOMT. PMID 9380738, 11559542, 9380738, 11559542, 11559542, 9380738, 9380738, 11559542.
- 2-hydroxyestradiol-17beta + SAM <-> 2-methoxyestradiol-17beta + H+ + SAH in the cytosol. MAR02045 (EC 2.1.1.6), encoded by COMT or LRRC51 or TOMT. PMID 11559542.
- 17beta-estradiol-2,3-semiquinone + 2 H2O <-> 2-hydroxyestradiol-17beta + H+ + H2O2 in the cytosol. MAR02099 (EC 1.11.1.7, 1.11.1.8, 1.11.2.2), encoded by MPO or TPO or PRDX6 or EPX or LPO.
- estradiol-17beta + H+ + NADPH + O2 -> 4-hydroxy-17beta-estradiol + H2O + NADP+ in the cytosol. MAR02046 (EC 1.14.13.67), encoded by CYP3A4. PMID 1449532, 9380738, 9380738, 1449532, 1449532, 9380738, 9380738, 1449532. Closed in the default model.
- 4-hydroxy-17beta-estradiol + SAM <-> 4-methoxy-17beta-estradiol + H+ + SAH in the cytosol. MAR02048 (EC 2.1.1.6), encoded by COMT or LRRC51 or TOMT. PMID 9380738, 11559542, 11559542, 11559542, 11559542, 9380738, 9380738, 9380738.
- 17beta-estradiol-3,4-semiquinone + 2 H2O <-> 4-hydroxy-17beta-estradiol + H2O2 in the cytosol. MAR02088 (EC 1.11.1.7, 1.11.1.8, 1.11.2.2), encoded by MPO or TPO or PRDX6 or EPX or LPO.
- 4-androstene-3,17-dione + 2 H+ + O2 -> 19-hydroxyandrostenedione + H2O in the cytosol. MAR02032 (EC 1.14.14.1), encoded by CYP3A43 or CYP2D6 or CYP3A5 or CYP2C18 or CYP2E1 or CYP2J2 or CYP19A1 or CYP1B1 or CYP2C9 or CYP2C8 or CYP1A1 or CYP1A2 or CYP4B1 or CYP2U1 or CYP3A4 or CYP3A7 or CYP2C19 or CYP2S1 or CYP4F11 or CYP4Z1 or CYP4F12 or CYP4X1 or CYP4F8 or CYP2B6 or CYP2F1 or CYP2A13 or CYP2A7 or CYP2A6 or CYP3A7-CYP3A51P.
- 19-hydroxyandrostenedione + 2 H+ + O2 -> 19-oxoandrostenedione + 2 H2O in the cytosol. MAR02033 (EC 1.14.14.1), encoded by CYP3A43 or CYP2D6 or CYP3A5 or CYP2C18 or CYP2E1 or CYP2J2 or CYP19A1 or CYP1B1 or CYP2C9 or CYP2C8 or CYP1A1 or CYP1A2 or CYP4B1 or CYP2U1 or CYP3A4 or CYP3A7 or CYP2C19 or CYP2S1 or CYP4F11 or CYP4Z1 or CYP4F12 or CYP4X1 or CYP4F8 or CYP2B6 or CYP2F1 or CYP2A13 or CYP2A7 or CYP2A6 or CYP3A7-CYP3A51P.
- 19-oxoandrostenedione + NADPH + O2 -> estrone + formate + H2O + NADP+ in the cytosol. MAR02034 (EC 1.14.14.1), encoded by CYP3A43 or CYP2D6 or CYP3A5 or CYP2C18 or CYP2E1 or CYP2J2 or CYP19A1 or CYP1B1 or CYP2C9 or CYP2C8 or CYP1A1 or CYP1A2 or CYP4B1 or CYP2U1 or CYP3A4 or CYP3A7 or CYP2C19 or CYP2S1 or CYP4F11 or CYP4Z1 or CYP4F12 or CYP4X1 or CYP4F8 or CYP2B6 or CYP2F1 or CYP2A13 or CYP2A7 or CYP2A6 or CYP3A7-CYP3A51P.
- estrone + H+ + NADPH -> estradiol-17beta + NADP+ in the cytosol. MAR02036 (EC 1.1.1.62), encoded by HSD17B6 or HSD17B2 or HSD17B1 or HSD17B7 or HSD17B12 or HSD17B11 or HSD17B8. PMID 19027824. Closed in the default model.
- estrone + PAPS -> estrone 3-sulfate + H+ + PAP in the cytosol. MAR02037 (EC 2.8.2.4), encoded by SULT1E1 or SULT1A1 or SULT1A3.
- estrone 3-sulfate + H2O -> estrone + H+ + sulfate in the cytosol. MAR02038 (EC 3.1.6.1, 3.1.6.2), encoded by ARSD or STS or ARSL. Closed in the default model.
- estrone + H+ + NADPH + O2 -> 4-hydroxyestrone + H2O + NADP+ in the cytosol. MAR02049 (EC 1.14.13.67), encoded by CYP3A4. PMID 9380738, 1449532, 9380738, 9380738, 9380738, 1449532, 1449532, 1449532.
- 4-hydroxyestrone + SAM <-> 4-methoxyestrone + H+ + SAH in the cytosol. MAR02052 (EC 2.1.1.6), encoded by COMT or LRRC51 or TOMT. PMID 9380738, 11559542, 11559542, 11559542, 9380738, 11559542, 9380738, 9380738.
- 4-hydroxyestrone + H+ + H2O2 <-> estrone-3,4-semiquinone + 2 H2O in the cytosol. MAR02076 (EC 1.11.1.7, 1.11.1.8, 1.11.2.2), encoded by MPO or TPO or PRDX6 or EPX or LPO.
- estrone-3,4-semiquinone + O2 -> estrone-3,4-quinone + H+ + O2- in the cytosol. MAR02079, no gene assigned. PMID 9380738, 9380738, 9380738.
- 4-hydroxyestrone-2-S-glutathione <-> estrone-3,4-quinone + GSH in the cytosol. MAR02083 (EC 2.5.1.18), encoded by MGST1 or GSTO2 or GSTP1 or MGST2 or GSTT2 or GSTZ1 or GSTT2B or GSTM1 or GSTM5 or GSTM3 or MGST3 or GSTO1 or HPGDS or GSTM4 or GSTA4 or GSTA3 or GSTA5 or GSTK1 or GSTM2 or GSTA1 or GSTA2. PMID 9380738, 12119004, 12119004, 12119004, 9380738, 12119004, 9380738, 9380738.
- 2-hydroxyestrone-1-S-glutathione <-> estrone-2,3-quinone + GSH in the cytosol. MAR02068 (EC 2.5.1.18), encoded by MGST1 or GSTO2 or GSTP1 or MGST2 or GSTT2 or GSTZ1 or GSTT2B or GSTM1 or GSTM5 or GSTM3 or MGST3 or GSTO1 or HPGDS or GSTM4 or GSTA4 or GSTA3 or GSTA5 or GSTK1 or GSTM2 or GSTA1 or GSTA2. PMID 9380738, 12119004, 12119004, 12119004, 12119004, 9380738, 9380738, 9380738.
- 2-hydroxyestrone-4-S-glutathione <-> estrone-2,3-quinone + GSH in the cytosol. MAR02072 (EC 2.5.1.18), encoded by MGST1 or GSTO2 or GSTP1 or MGST2 or GSTT2 or GSTZ1 or GSTT2B or GSTM1 or GSTM5 or GSTM3 or MGST3 or GSTO1 or HPGDS or GSTM4 or GSTA4 or GSTA3 or GSTA5 or GSTK1 or GSTM2 or GSTA1 or GSTA2. PMID 9380738.
- 17beta-estradiol-3,4-quinone + GSH <-> 4-hydroxy-17beta-estradiol-2-S-glutathione in the cytosol. MAR02095 (EC 2.5.1.18), encoded by MGST1 or GSTO2 or GSTP1 or MGST2 or GSTT2 or GSTZ1 or GSTT2B or GSTM1 or GSTM5 or GSTM3 or MGST3 or GSTO1 or HPGDS or GSTM4 or GSTA4 or GSTA3 or GSTA5 or GSTK1 or GSTM2 or GSTA1 or GSTA2. PMID 12119004, 9380738, 9380738, 12119004, 9380738, 12119004, 9380738, 12119004.
- 17beta-estradiol-2,3-quinone + GSH <-> 2-hydroxy-17beta-estradiol-4-S-glutathione in the cytosol. MAR02106 (EC 2.5.1.18), encoded by MGST1 or GSTO2 or GSTP1 or MGST2 or GSTT2 or GSTZ1 or GSTT2B or GSTM1 or GSTM5 or GSTM3 or MGST3 or GSTO1 or HPGDS or GSTM4 or GSTA4 or GSTA3 or GSTA5 or GSTK1 or GSTM2 or GSTA1 or GSTA2. PMID 9705753.
- 17beta-estradiol-2,3-quinone + GSH <-> 2-hydroxy-17beta-estradiol-1-S-glutathione in the cytosol. MAR02110 (EC 2.5.1.18), encoded by MGST1 or GSTO2 or GSTP1 or MGST2 or GSTT2 or GSTZ1 or GSTT2B or GSTM1 or GSTM5 or GSTM3 or MGST3 or GSTO1 or HPGDS or GSTM4 or GSTA4 or GSTA3 or GSTA5 or GSTK1 or GSTM2 or GSTA1 or GSTA2. PMID 9380738.
- estrone + H+ + NADPH + O2 -> 16alpha-hydroxyestrone + H2O + NADP+ in the cytosol. MAR02053 (EC 1.14.14.1), encoded by CYP3A43 or CYP2D6 or CYP3A5 or CYP2C18 or CYP2E1 or CYP2J2 or CYP19A1 or CYP1B1 or CYP2C9 or CYP2C8 or CYP1A1 or CYP1A2 or CYP4B1 or CYP2U1 or CYP3A4 or CYP3A7 or CYP2C19 or CYP2S1 or CYP4F11 or CYP4Z1 or CYP4F12 or CYP4X1 or CYP4F8 or CYP2B6 or CYP2F1 or CYP2A13 or CYP2A7 or CYP2A6. PMID 12038704, 10337002. Closed in the default model.
- estrone + H+ + NADPH + O2 -> 2-hydroxyestrone + H2O + NADP+ in the cytosol. MAR02055 (EC 1.14.13.67), encoded by CYP3A4. PMID 9380738, 1449532, 9380738, 1449532, 9380738, 1449532, 9380738, 1449532.
- 2-hydroxyestrone + SAM <-> 2-methoxyestrone + H+ + SAH in the cytosol. MAR02058 (EC 2.1.1.6), encoded by COMT or LRRC51 or TOMT. PMID 11559542, 9380738, 11559542, 9380738, 9380738, 11559542, 11559542, 9380738.
- 2-hydroxy-3-methoxyestrone + H+ + SAH <-> 2-hydroxyestrone + SAM in the cytosol. MAR02060 (EC 2.1.1.6), encoded by COMT or LRRC51 or TOMT. PMID 9380738, 9380738, 11559542, 11559542, 9380738, 9380738, 11559542, 11559542.
- 2-hydroxyestrone + H+ + H2O2 <-> estrone-2,3-semiquinone + 2 H2O in the cytosol. MAR02061 (EC 1.11.1.7, 1.11.1.8, 1.11.2.2), encoded by MPO or TPO or PRDX6 or EPX or LPO.
- estrone-2,3-semiquinone + O2 -> estrone-2,3-quinone + H+ + O2- in the cytosol. MAR02064, no gene assigned. PMID 9380738, 9380738, 9380738.
- estradiol-17beta + H+ + NADPH + O2 -> 2-hydroxyestradiol-17beta + H2O + NADP+ in the endoplasmic reticulum. MAR02043 (EC 1.14.14.1), encoded by CYP3A43 or CYP2D6 or CYP3A5 or CYP2C18 or CYP2E1 or CYP2J2 or CYP19A1 or CYP1B1 or CYP2C9 or CYP2C8 or CYP1A1 or CYP1A2 or CYP4B1 or CYP2U1 or CYP3A4 or CYP3A7 or CYP2C19 or CYP2S1 or CYP4F11 or CYP4Z1 or CYP4F12 or CYP4X1 or CYP4F8 or CYP2B6 or CYP2F1 or CYP2A13 or CYP2A7 or CYP2A6. PMID 9380738.
- estradiol-17beta + H+ + NADPH + O2 -> 4-hydroxy-17beta-estradiol + H2O + NADP+ in the endoplasmic reticulum. MAR02047 (EC 1.14.13.67), encoded by CYP3A4. PMID 1449532, 9380738, 9380738, 1449532, 1449532, 9380738, 9380738, 1449532. Closed in the default model.
- estrone + H+ + NADPH + O2 -> 4-hydroxyestrone + H2O + NADP+ in the endoplasmic reticulum. MAR02051 (EC 1.14.13.67), encoded by CYP3A4. PMID 9380738, 1449532, 9380738, 9380738, 9380738, 1449532, 1449532, 1449532.
- 4-hydroxyestrone + H+ + H2O2 <-> estrone-3,4-semiquinone + 2 H2O in the endoplasmic reticulum. MAR02078 (EC 1.11.1.7, 1.11.1.8, 1.11.2.2), encoded by MPO or TPO or PRDX6 or EPX or LPO.
- estrone + H+ + NADPH + O2 -> 16alpha-hydroxyestrone + H2O + NADP+ in the endoplasmic reticulum. MAR02054 (EC 1.14.14.1), encoded by CYP3A43 or CYP2D6 or CYP3A5 or CYP2C18 or CYP2E1 or CYP2J2 or CYP19A1 or CYP1B1 or CYP2C9 or CYP2C8 or CYP1A1 or CYP1A2 or CYP4B1 or CYP2U1 or CYP3A4 or CYP3A7 or CYP2C19 or CYP2S1 or CYP4F11 or CYP4Z1 or CYP4F12 or CYP4X1 or CYP4F8 or CYP2B6 or CYP2F1 or CYP2A13 or CYP2A7 or CYP2A6. PMID 12038704, 10337002.
- estrone + H+ + NADPH + O2 -> 2-hydroxyestrone + H2O + NADP+ in the endoplasmic reticulum. MAR02057 (EC 1.14.13.67), encoded by CYP3A4. PMID 9380738, 1449532, 9380738, 1449532, 9380738, 1449532, 9380738, 1449532.
- 2-hydroxyestrone + SAM <-> 2-methoxyestrone + H+ + SAH in the endoplasmic reticulum. MAR02059 (EC 2.1.1.6), encoded by COMT or LRRC51 or TOMT. PMID 11559542, 9380738, 11559542, 9380738, 9380738, 11559542, 11559542, 9380738.
- 2-hydroxyestrone + H+ + H2O2 <-> estrone-2,3-semiquinone + 2 H2O in the endoplasmic reticulum. MAR02063 (EC 1.11.1.7, 1.11.1.8, 1.11.2.2), encoded by MPO or TPO or PRDX6 or EPX or LPO.
- 2-hydroxyestrone-1-S-glutathione <-> estrone-2,3-quinone + GSH in the mitochondria. MAR02069 (EC 2.5.1.18), encoded by MGST1 or GSTO2 or GSTP1 or MGST2 or GSTT2 or GSTZ1 or GSTT2B or GSTM1 or GSTM5 or GSTM3 or MGST3 or GSTO1 or HPGDS or GSTM4 or GSTA4 or GSTA3 or GSTA5 or GSTK1 or GSTM2 or GSTA1 or GSTA2. PMID 9380738, 12119004, 12119004, 12119004, 12119004, 9380738, 9380738, 9380738.
- 2-hydroxyestrone-4-S-glutathione <-> estrone-2,3-quinone + GSH in the mitochondria. MAR02073 (EC 2.5.1.18), encoded by MGST1 or GSTO2 or GSTP1 or MGST2 or GSTT2 or GSTZ1 or GSTT2B or GSTM1 or GSTM5 or GSTM3 or MGST3 or GSTO1 or HPGDS or GSTM4 or GSTA4 or GSTA3 or GSTA5 or GSTK1 or GSTM2 or GSTA1 or GSTA2. PMID 9380738.
- 4-hydroxyestrone-2-S-glutathione <-> estrone-3,4-quinone + GSH in the mitochondria. MAR02084 (EC 2.5.1.18), encoded by MGST1 or GSTO2 or GSTP1 or MGST2 or GSTT2 or GSTZ1 or GSTT2B or GSTM1 or GSTM5 or GSTM3 or MGST3 or GSTO1 or HPGDS or GSTM4 or GSTA4 or GSTA3 or GSTA5 or GSTK1 or GSTM2 or GSTA1 or GSTA2. PMID 9380738, 12119004, 12119004, 12119004, 9380738, 12119004, 9380738, 9380738.
- 17beta-estradiol-3,4-quinone + GSH <-> 4-hydroxy-17beta-estradiol-2-S-glutathione in the mitochondria. MAR02096 (EC 2.5.1.18), encoded by MGST1 or GSTO2 or GSTP1 or MGST2 or GSTT2 or GSTZ1 or GSTT2B or GSTM1 or GSTM5 or GSTM3 or MGST3 or GSTO1 or HPGDS or GSTM4 or GSTA4 or GSTA3 or GSTA5 or GSTK1 or GSTM2 or GSTA1 or GSTA2. PMID 12119004, 9380738, 9380738, 12119004, 9380738, 12119004, 9380738, 12119004.
- 17beta-estradiol-2,3-quinone + GSH <-> 2-hydroxy-17beta-estradiol-4-S-glutathione in the mitochondria. MAR02107 (EC 2.5.1.18), encoded by MGST1 or GSTO2 or GSTP1 or MGST2 or GSTT2 or GSTZ1 or GSTT2B or GSTM1 or GSTM5 or GSTM3 or MGST3 or GSTO1 or HPGDS or GSTM4 or GSTA4 or GSTA3 or GSTA5 or GSTK1 or GSTM2 or GSTA1 or GSTA2. PMID 9705753.
- 17beta-estradiol-2,3-quinone + GSH <-> 2-hydroxy-17beta-estradiol-1-S-glutathione in the mitochondria. MAR02111 (EC 2.5.1.18), encoded by MGST1 or GSTO2 or GSTP1 or MGST2 or GSTT2 or GSTZ1 or GSTT2B or GSTM1 or GSTM5 or GSTM3 or MGST3 or GSTO1 or HPGDS or GSTM4 or GSTA4 or GSTA3 or GSTA5 or GSTK1 or GSTM2 or GSTA1 or GSTA2. PMID 9380738.
- 2-hydroxyestrone-1-S-glutathione <-> estrone-2,3-quinone + GSH in the endoplasmic reticulum. MAR02070 (EC 2.5.1.18), encoded by MGST1 or GSTO2 or GSTP1 or MGST2 or GSTT2 or GSTZ1 or GSTT2B or GSTM1 or GSTM5 or GSTM3 or MGST3 or GSTO1 or HPGDS or GSTM4 or GSTA4 or GSTA3 or GSTA5 or GSTK1 or GSTM2 or GSTA1 or GSTA2. PMID 9380738, 12119004, 12119004, 12119004, 12119004, 9380738, 9380738, 9380738.
- 2-hydroxyestrone-4-S-glutathione <-> estrone-2,3-quinone + GSH in the endoplasmic reticulum. MAR02074 (EC 2.5.1.18), encoded by MGST1 or GSTO2 or GSTP1 or MGST2 or GSTT2 or GSTZ1 or GSTT2B or GSTM1 or GSTM5 or GSTM3 or MGST3 or GSTO1 or HPGDS or GSTM4 or GSTA4 or GSTA3 or GSTA5 or GSTK1 or GSTM2 or GSTA1 or GSTA2. PMID 9380738.
- 4-hydroxyestrone-2-S-glutathione <-> estrone-3,4-quinone + GSH in the endoplasmic reticulum. MAR02085 (EC 2.5.1.18), encoded by MGST1 or GSTO2 or GSTP1 or MGST2 or GSTT2 or GSTZ1 or GSTT2B or GSTM1 or GSTM5 or GSTM3 or MGST3 or GSTO1 or HPGDS or GSTM4 or GSTA4 or GSTA3 or GSTA5 or GSTK1 or GSTM2 or GSTA1 or GSTA2. PMID 9380738, 12119004, 12119004, 12119004, 9380738, 12119004, 9380738, 9380738.
- 17beta-estradiol-3,4-quinone + GSH <-> 4-hydroxy-17beta-estradiol-2-S-glutathione in the endoplasmic reticulum. MAR02097 (EC 2.5.1.18), encoded by MGST1 or GSTO2 or GSTP1 or MGST2 or GSTT2 or GSTZ1 or GSTT2B or GSTM1 or GSTM5 or GSTM3 or MGST3 or GSTO1 or HPGDS or GSTM4 or GSTA4 or GSTA3 or GSTA5 or GSTK1 or GSTM2 or GSTA1 or GSTA2. PMID 12119004, 9380738, 9380738, 12119004, 9380738, 12119004, 9380738, 12119004.
- 17beta-estradiol-2,3-quinone + GSH <-> 2-hydroxy-17beta-estradiol-4-S-glutathione in the endoplasmic reticulum. MAR02108 (EC 2.5.1.18), encoded by MGST1 or GSTO2 or GSTP1 or MGST2 or GSTT2 or GSTZ1 or GSTT2B or GSTM1 or GSTM5 or GSTM3 or MGST3 or GSTO1 or HPGDS or GSTM4 or GSTA4 or GSTA3 or GSTA5 or GSTK1 or GSTM2 or GSTA1 or GSTA2. PMID 9705753.
- 17beta-estradiol-2,3-quinone + GSH <-> 2-hydroxy-17beta-estradiol-1-S-glutathione in the endoplasmic reticulum. MAR02112 (EC 2.5.1.18), encoded by MGST1 or GSTO2 or GSTP1 or MGST2 or GSTT2 or GSTZ1 or GSTT2B or GSTM1 or GSTM5 or GSTM3 or MGST3 or GSTO1 or HPGDS or GSTM4 or GSTA4 or GSTA3 or GSTA5 or GSTK1 or GSTM2 or GSTA1 or GSTA2. PMID 9380738.
- 2-hydroxyestrone-1-S-glutathione <-> estrone-2,3-quinone + GSH in the peroxisome. MAR02071 (EC 2.5.1.18), encoded by MGST1 or GSTO2 or GSTP1 or MGST2 or GSTT2 or GSTZ1 or GSTT2B or GSTM1 or GSTM5 or GSTM3 or MGST3 or GSTO1 or HPGDS or GSTM4 or GSTA4 or GSTA3 or GSTA5 or GSTK1 or GSTM2 or GSTA1 or GSTA2. PMID 9380738, 12119004, 12119004, 12119004, 12119004, 9380738, 9380738, 9380738.
- 2-hydroxyestrone-4-S-glutathione <-> estrone-2,3-quinone + GSH in the peroxisome. MAR02075 (EC 2.5.1.18), encoded by MGST1 or GSTO2 or GSTP1 or MGST2 or GSTT2 or GSTZ1 or GSTT2B or GSTM1 or GSTM5 or GSTM3 or MGST3 or GSTO1 or HPGDS or GSTM4 or GSTA4 or GSTA3 or GSTA5 or GSTK1 or GSTM2 or GSTA1 or GSTA2. PMID 9380738.
- 4-hydroxyestrone-2-S-glutathione <-> estrone-3,4-quinone + GSH in the peroxisome. MAR02086 (EC 2.5.1.18), encoded by MGST1 or GSTO2 or GSTP1 or MGST2 or GSTT2 or GSTZ1 or GSTT2B or GSTM1 or GSTM5 or GSTM3 or MGST3 or GSTO1 or HPGDS or GSTM4 or GSTA4 or GSTA3 or GSTA5 or GSTK1 or GSTM2 or GSTA1 or GSTA2. PMID 9380738, 12119004, 12119004, 12119004, 9380738, 12119004, 9380738, 9380738.
- 17beta-estradiol-3,4-quinone + GSH <-> 4-hydroxy-17beta-estradiol-2-S-glutathione in the peroxisome. MAR02098 (EC 2.5.1.18), encoded by MGST1 or GSTO2 or GSTP1 or MGST2 or GSTT2 or GSTZ1 or GSTT2B or GSTM1 or GSTM5 or GSTM3 or MGST3 or GSTO1 or HPGDS or GSTM4 or GSTA4 or GSTA3 or GSTA5 or GSTK1 or GSTM2 or GSTA1 or GSTA2. PMID 12119004, 9380738, 9380738, 12119004, 9380738, 12119004, 9380738, 12119004.
- 17beta-estradiol-2,3-quinone + GSH <-> 2-hydroxy-17beta-estradiol-4-S-glutathione in the peroxisome. MAR02109 (EC 2.5.1.18), encoded by MGST1 or GSTO2 or GSTP1 or MGST2 or GSTT2 or GSTZ1 or GSTT2B or GSTM1 or GSTM5 or GSTM3 or MGST3 or GSTO1 or HPGDS or GSTM4 or GSTA4 or GSTA3 or GSTA5 or GSTK1 or GSTM2 or GSTA1 or GSTA2. PMID 9705753.
- 17beta-estradiol-2,3-quinone + GSH <-> 2-hydroxy-17beta-estradiol-1-S-glutathione in the peroxisome. MAR02113 (EC 2.5.1.18), encoded by MGST1 or GSTO2 or GSTP1 or MGST2 or GSTT2 or GSTZ1 or GSTT2B or GSTM1 or GSTM5 or GSTM3 or MGST3 or GSTO1 or HPGDS or GSTM4 or GSTA4 or GSTA3 or GSTA5 or GSTK1 or GSTM2 or GSTA1 or GSTA2. PMID 9380738.
- 17beta-estradiol-3,4-semiquinone + 2 H2O <-> 4-hydroxy-17beta-estradiol + H2O2 in the lysosome. MAR02089 (EC 1.11.1.7, 1.11.1.8, 1.11.2.2), encoded by MPO or TPO or PRDX6 or EPX or LPO.
- 17beta-estradiol-3,4-semiquinone + O2 -> 17beta-estradiol-3,4-quinone + O2- in the cytosol. MAR02091, no gene assigned. PMID 9380738, 9380738, 9380738.
- 17beta-estradiol-2,3-semiquinone + 2 H2O <-> 2-hydroxyestradiol-17beta + H+ + H2O2 in the lysosome. MAR02100 (EC 1.11.1.7, 1.11.1.8, 1.11.2.2), encoded by MPO or TPO or PRDX6 or EPX or LPO.
- 17beta-estradiol-2,3-semiquinone + O2 -> 17beta-estradiol-2,3-quinone + H+ + O2- in the cytosol. MAR02102, no gene assigned. PMID 9380738, 9380738, 9380738.

Genes: CYP3A43, CYP2D6, CYP3A5, CYP2C18, CYP2E1, CYP2J2, CYP19A1, CYP1B1, CYP2C9, CYP2C8, CYP1A1, CYP1A2, CYP4B1, CYP2U1, CYP3A4, CYP3A7, CYP2C19, CYP2S1, CYP4F11, CYP4Z1, CYP4F12, CYP4X1, CYP4F8, CYP2B6, CYP2F1, CYP2A13, CYP2A7, CYP2A6, CYP3A7-CYP3A51P, HSD17B6, HSD17B2, HSD17B1, HSD17B7, HSD17B12, HSD17B11, HSD17B8, SULT1E1, SULT1A1, SULT1A3, ARSD, STS, ARSL, COMT, LRRC51, TOMT, MPO, TPO, PRDX6, EPX, LPO, MGST1, GSTO2, GSTP1, MGST2, GSTT2, GSTZ1, GSTT2B, GSTM1, GSTM5, GSTM3, MGST3, GSTO1, HPGDS, GSTM4, GSTA4, GSTA3, GSTA5, GSTK1, GSTM2, GSTA1, GSTA2

Subsystem: Estrogen metabolism